De Novo Triacylglycerol Biosynthesis TG(a-25:0/i-17:0/i-17:0) (SMP0039425, PW040329)

Organism: Homo sapiens
Category: Metabolic

Steps
1. NADH + Dihydroxyacetone phosphate + Hydrogen Ion => NAD + Glycerol 3-phosphate; catalysed by Glycerol-3-phosphate dehydrogenase [NAD(+)], cytoplasmic (GPD1)
2. Anteisopentacosanoyl-CoA + Glycerol 3-phosphate => Coenzyme A + LPA(a-25:0/0:0); catalysed by Glycerol-3-phosphate acyltransferase 1, mitochondrial (GPAM)
3. LPA(a-25:0/0:0) + Isoheptadecanoyl-CoA => Coenzyme A + PA(a-25:0/i-17:0); catalysed by 1-acyl-sn-glycerol-3-phosphate acyltransferase alpha (AGPAT1)
4. Water + PA(a-25:0/i-17:0) => Phosphate + DG(a-25:0/i-17:0/0:0); catalysed by Phosphatidate phosphatase LPIN1 (LPIN1)
5. Isoheptadecanoyl-CoA + DG(a-25:0/i-17:0/0:0) => Coenzyme A + TG(a-25:0/i-17:0/i-17:0); catalysed by Diacylglycerol O-acyltransferase 1 (DGAT1)

Linked pathways
Glycolysis via Dihydroxyacetone phosphate

Proteins
Glycerol-3-phosphate acyltransferase 1, mitochondrial (GPAM, Q9HCL2); Glycerol-3-phosphate dehydrogenase [NAD(+)], cytoplasmic (GPD1, P21695); 1-acyl-sn-glycerol-3-phosphate acyltransferase alpha (AGPAT1, Q99943); Diacylglycerol O-acyltransferase 1 (DGAT1, O75907); Phosphatidate phosphatase LPIN1 (LPIN1, Q14693)

Metabolites
Anteisopentacosanoyl-CoA; Coenzyme A; DG(a-25:0/i-17:0/0:0); Dihydroxyacetone phosphate; Glycerol 3-phosphate; Hydrogen Ion; Isoheptadecanoyl-CoA; LPA(a-25:0/0:0); NAD; NADH; PA(a-25:0/i-17:0); Phosphate; TG(a-25:0/i-17:0/i-17:0); Water

Description
A triglyceride (TG, triacylglycerol, TAG, or triacylglyceride) is an ester derived from glycerol and three fatty acids. Triglycerides are the main constituents of body fat in humans and other animals, as well as vegetable fat. They are also present in the blood to enable the bidirectional transference of adipose fat and blood glucose from the liver, and are a major component of human skin oils. (Wikipedia) De novo biosynthesis of triglycerides is also known as the phosphatidic acid pathway, and it is mainly associated with the liver and adipose tissue. All membrane-localized enzymes are coloured dark green in the image. First, dihydroxyacetone phosphate (or glycerone phosphate) from glycolysis is used by the cytosolic enzyme glycerol-3-phosphate dehydrogenase [NAD(+)] to synthesize sn-glycerol 3-phosphate. Second, the mitochondrial outer membrane enzyme glycerol-3-phosphate acyltransferase esterifies an acyl-group to the sn-1 position of sn-glycerol 3-phosphate to form 1-acyl-sn-glycerol 3-phosphate (lysophosphatidic acid or LPA). The next three steps are localized to the endoplasmic reticulum membrane. The enzyme 1-acyl-sn-glycerol-3-phosphate acyltransferase converts LPA into phosphatidic acid (1,2-diacyl-sn-glycerol 3-phosphate) by esterifying an acyl-group to the sn-2 position of the glycerol backbone. Next, magnesium-dependent phosphatidate phosphatase catalyzes the conversion of phosphatidic acid into diacylglycerol. Last, the enzyme diacylglycerol O-acyltransferase synthesizes triacylglycerol from diacylglycerol and a fatty acyl-CoA.

References
PMID 18238778, PMID 21873652, PMID 16214399, PMID 8944226, PMID 24549054, PMID 7772607, PMID 14702039, PMID 17974005